Model Exported from COBRA Toolbox (hongzhonglu/yeast_GEM_multi_omics_analysis): Sphingolipid metabolism
Organism: Saccharomyces cerevisiae S288C
3 reactions and 2 genes.

1. 3-dehydrosphinganine reductase
   3-ketosphinganine + H+ + NADPH → NADP(+) + sphinganine  (cytoplasm)
   Genes: TSC10 [YBR265W]
   Note: model.S(602,36) curated (PR #222)

2. 2-Propyn-1-al:NAD+ oxidoreductase
   H2O + NAD + 2-Propynal ⇌ 2 H+ + NADH + Propynoate  (cytoplasm)
   Genes: HFD1 [YMR110C]
   Note: added after new annotation (PR #142)

3. 3alpha,7alpha-Dihydroxy-5beta-cholestan-26-al:NAD+ oxidoreductase
   H2O + NAD + 3alpha,7alpha-Dihydroxy-5beta-cholestan-26-al ⇌ 2 H+ + NADH + 3alpha,7alpha-Dihydroxy-5beta-cholestanate  (cytoplasm)
   Genes: HFD1 [YMR110C]
   Note: added after new annotation (PR #142)

Genes: TSC10, HFD1